Galactose metabolism in Staphylococcus aureus A10102
Subsystem of AGORA2 Staphylococcus aureus A10102, a genome-scale metabolic model of Staphylococcus aureus A10102, version 2.01. It holds 9 reactions and 8 genes.

1. 6-phospho-beta-galactosidase, EC 3.2.1.85
   H2O + Lactose 6-phosphate <-> 6-Phospho-D-galactose + D-glucose  (cytosol)

2. 6-phospho-beta-galactosidase, EC 3.2.1.85
   H2O + Lactose 6-phosphate <-> 6-Phospho-D-galactose + beta D-glucose  (cytosol)
   Genes: SAQG_RS07530

3. galactose-6-phosphate isomerase, EC 5.3.1.26
   6-Phospho-D-galactose <-> D-Tagatose 6-phosphate  (cytosol)
   Genes: SAQG_RS19535 or SAQG_RS19530

4. Galactitol-1-phosphate dehydrogenase, EC 1.1.1.251
   Galactitol 1-phosphate + NAD+ <-> H+ + NADH + D-Tagatose 6-phosphate  (cytosol)
   Genes: SAQG_RS06095

5. Galactokinase, EC 2.7.1.6
   ATP + D-Galactose -> ADP + D-galactopyranose 1-phosphate + H+  (cytosol)

6. UDPglucose-Hexose-1-Phosphate Uridylyltransferase, EC 2.7.7.12
   D-galactopyranose 1-phosphate + UDPglucose <-> D-Glucose 1-phosphate + UDP-D-galactose(2-)  (cytosol)

7. UTP-Glucose-1-Phosphate Uridylyltransferase, EC 2.7.7.9
   D-Glucose 1-phosphate + H+ + UTP <-> Diphosphate + UDPglucose  (cytosol)
   Genes: SAQG_RS08670

8. UDPglucose 4-Epimerase, EC 5.1.3.2
   UDPglucose <-> UDP-D-galactose(2-)  (cytosol)
   Genes: SAQG_RS14460 or SAQG_RS05675

9. Tagatose-bisphosphate aldolase, EC 4.1.2.40
   D-Tagatose 1,6-biphosphate <-> Dihydroxyacetone phosphate + Glyceraldehyde 3-phosphate  (cytosol)
   Genes: SAQG_RS07545